Automatically generated from KEGG database (eljungqvist/eciGEL): D-Glutamine and D-glutamate metabolism
Organism: an organism or community that the file does not name
7 reactions and 5 genes.

1. D-Glutamine amidohydrolase, EC 3.5.1.2, 3.5.1.35, 3.5.1.38
   H2O + D-Glutamine + 0.000253486 prot_AKU25586.1 => Ammonia + H+ + D-Glutamate  (cytosol)
   Genes: IB49_02950
   Note: Included by getKEGGModelForOrganism (using HMMs)

2. glutamate racemase (reversible), EC 5.1.1.3
   D-Glutamate + 0.32411 prot_AKU25969.1 => L-Glutamate  (cytosol)
   Genes: IB49_05215
   Note: Included by getKEGGModelForOrganism (using HMMs)

3. glutamate racemase, EC 5.1.1.3
   L-Glutamate + 8.80213 prot_AKU25969.1 => D-Glutamate  (cytosol)
   Genes: IB49_05215
   Note: Included by getKEGGModelForOrganism (using HMMs)

4. UDP-N-acetylmuramoyl-L-alanine---L-glutamate ligase (ADP-forming), EC 6.3.2.53
   ATP + L-Glutamate + UDP-N-acetylmuramoyl-L-alanine + 1.35998 prot_AKU27623.1 => ADP + Orthophosphate + H+ + UDP-N-acetyl-alpha-D-muramoyl-L-alanyl-L-glutamate  (cytosol)
   Genes: IB49_15860
   Note: Included by getKEGGModelForOrganism (using HMMs)

5. UDP-N-acetylmuramoyl-L-alanine---L-glutamate ligase (ADP-forming) (reversible), EC 6.3.2.53
   ADP + Orthophosphate + H+ + UDP-N-acetyl-alpha-D-muramoyl-L-alanyl-L-glutamate + 0.407956 prot_AKU27623.1 => ATP + L-Glutamate + UDP-N-acetylmuramoyl-L-alanine  (cytosol)
   Genes: IB49_15860
   Note: Included by getKEGGModelForOrganism (using HMMs)

6. D-Glutamine amidohydrolase, EC 3.5.1.2, 3.5.1.35, 3.5.1.38
   H2O + D-Glutamine + 3.04233 prot_AKU25508.1 => Ammonia + H+ + D-Glutamate  (cytosol)
   Genes: IB49_02335
   Note: Included by getKEGGModelForOrganism (using HMMs)

7. D-Glutamine amidohydrolase, EC 3.5.1.2, 3.5.1.35, 3.5.1.38
   H2O + D-Glutamine + 0.000336832 prot_AKU26985.1 => Ammonia + H+ + D-Glutamate  (cytosol)
   Genes: IB49_11725
   Note: Included by getKEGGModelForOrganism (using HMMs)

Genes: IB49_05215, IB49_02950, IB49_02335, IB49_11725, IB49_15860